Valine, leucine and isoleucine biosynthesis - Corynebacterium diphtheriae PW8
KEGG pathway cdw00290
Organism: Corynebacterium diphtheriae PW8 (Prokaryotes > Bacteria > Actinomycetota > Corynebacterium)
Derived from the reference map by orthology, which does not show that the pathway is active here.
Class: Metabolism > Amino acid metabolism

[Valine/isoleucine biosynthesis, pyruvate => valine / 2-oxobutanoate => isoleucine (module M00019, complete in this genome)]
(1) Pyruvate => (S)-2-Acetolactate. (S)-2-Acetolactate + CO2 <=> 2 Pyruvate (R00226, EC 2.2.1.6). Catalysed by acetolactate synthase I/II/III large subunit: ilvB (CDPW8_1074); acetolactate synthase I/III small subunit: ilvN (CDPW8_1075).
(2) (S)-2-Acetolactate <=> 3-Hydroxy-3-methyl-2-oxobutanoic acid (R05071, EC 1.1.1.86). Catalysed by ketol-acid reductoisomerase: ilvC (CDPW8_1076).
(3) 3-Hydroxy-3-methyl-2-oxobutanoic acid <=> (R)-2,3-Dihydroxy-3-methylbutanoate. (R)-2,3-Dihydroxy-3-methylbutanoate + NADP+ <=> 3-Hydroxy-3-methyl-2-oxobutanoic acid + NADPH + H+ (R04440, EC 1.1.1.86). Catalysed by ketol-acid reductoisomerase: ilvC.
- Alternative to steps 2-3: (S)-2-Acetolactate => (R)-2,3-Dihydroxy-3-methylbutanoate. (R)-2,3-Dihydroxy-3-methylbutanoate + NADP+ <=> (S)-2-Acetolactate + NADPH + H+ (R04439, EC 1.1.1.86). Catalysed by ketol-acid reductoisomerase: ilvC.
(4) (R)-2,3-Dihydroxy-3-methylbutanoate => 3-Methyl-2-oxobutanoic acid. (R)-2,3-Dihydroxy-3-methylbutanoate <=> 3-Methyl-2-oxobutanoic acid + H2O (R04441, EC 4.2.1.9). Catalysed by dihydroxy-acid dehydratase: ilvD (CDPW8_1072).
(5) 3-Methyl-2-oxobutanoic acid => L-Valine. L-Valine + 2-Oxoglutarate <=> 3-Methyl-2-oxobutanoic acid + L-Glutamate (R01214, EC 2.6.1.42). Catalysed by branched-chain amino acid aminotransferase: ilvE (CDPW8_1625).
(6) New starting compound: 2-Oxobutanoate => (S)-2-Aceto-2-hydroxybutanoate. Pyruvate + 2-Oxobutanoate <=> (S)-2-Aceto-2-hydroxybutanoate + CO2 (R08648, EC 2.2.1.6). Catalysed by acetolactate synthase I/II/III large subunit: ilvB; acetolactate synthase I/III small subunit: ilvN.
(7) (S)-2-Aceto-2-hydroxybutanoate <=> (R)-3-Hydroxy-3-methyl-2-oxopentanoate (R05069, EC 1.1.1.86). Catalysed by ketol-acid reductoisomerase: ilvC.
(8) (R)-3-Hydroxy-3-methyl-2-oxopentanoate <=> (R)-2,3-Dihydroxy-3-methylpentanoate. (R)-2,3-Dihydroxy-3-methylpentanoate + NADP+ <=> (R)-3-Hydroxy-3-methyl-2-oxopentanoate + NADPH + H+ (R05068, EC 1.1.1.86). Catalysed by ketol-acid reductoisomerase: ilvC.
(9) (R)-2,3-Dihydroxy-3-methylpentanoate => (S)-3-Methyl-2-oxopentanoic acid. (R)-2,3-Dihydroxy-3-methylpentanoate <=> (S)-3-Methyl-2-oxopentanoic acid + H2O (R05070, EC 4.2.1.9). Catalysed by dihydroxy-acid dehydratase: ilvD.
(10) (S)-3-Methyl-2-oxopentanoic acid => L-Isoleucine. L-Isoleucine + 2-Oxoglutarate <=> (S)-3-Methyl-2-oxopentanoic acid + L-Glutamate (R02199, EC 2.6.1.42). Catalysed by branched-chain amino acid aminotransferase: ilvE.

[Leucine biosynthesis, 2-oxoisovalerate => 2-oxoisocaproate (module M00432, complete in this genome)]
(1) 3-Methyl-2-oxobutanoic acid + Acetyl-CoA => alpha-Isopropylmalate. alpha-Isopropylmalate + CoA <=> Acetyl-CoA + 3-Methyl-2-oxobutanoic acid + H2O (R01213, EC 2.3.3.13). Catalysed by 2-isopropylmalate synthase: leuA (CDPW8_0282).
(2) alpha-Isopropylmalate <=> (2R,3S)-3-Isopropylmalate. alpha-Isopropylmalate <=> 2-Isopropylmaleate + H2O (R03968, EC 4.2.1.33). Catalysed by 3-isopropylmalate/(R)-2-methylmalate dehydratase large subunit: leuC (CDPW8_1105); 3-isopropylmalate/(R)-2-methylmalate dehydratase small subunit: leuD (CDPW8_1106). Then: (2R,3S)-3-Isopropylmalate <=> 2-Isopropylmaleate + H2O (R04001, EC 4.2.1.33). Catalysed by 3-isopropylmalate/(R)-2-methylmalate dehydratase large subunit: leuC; 3-isopropylmalate/(R)-2-methylmalate dehydratase small subunit: leuD.
(3) (2R,3S)-3-Isopropylmalate => 4-Methyl-2-oxopentanoate. (2R,3S)-3-Isopropylmalate + NAD+ <=> (2S)-2-Isopropyl-3-oxosuccinate + NADH + H+ (R04426, EC 1.1.1.85). Catalysed by 3-isopropylmalate dehydrogenase: leuB (CDPW8_1081). Then: 4-Methyl-2-oxopentanoate + CO2 <=> (2S)-2-Isopropyl-3-oxosuccinate (R01652). Non-enzymatic.

[Isoleucine biosynthesis, pyruvate => 2-oxobutanoate (module M00535, partly present)]
(1) Pyruvate => (R)-2-Methylmalate. Reaction R07399. No gene is listed for this step.
(2) (R)-2-Methylmalate => 2-Methylmaleate. (R)-2-Methylmalate <=> 2-Methylmaleate + H2O (R03896, EC 4.2.1.35). Catalysed by 3-isopropylmalate/(R)-2-methylmalate dehydratase large subunit: leuC; 3-isopropylmalate/(R)-2-methylmalate dehydratase small subunit: leuD.
(3) 2-Methylmaleate => D-erythro-3-Methylmalate. 2-Methylmaleate + H2O <=> D-erythro-3-Methylmalate (R03898, EC 4.2.1.35). Catalysed by 3-isopropylmalate/(R)-2-methylmalate dehydratase large subunit: leuC; 3-isopropylmalate/(R)-2-methylmalate dehydratase small subunit: leuD.
(4) D-erythro-3-Methylmalate => 2-Oxobutanoate. 2-Oxobutanoate + CO2 + NADH + H+ <=> D-erythro-3-Methylmalate + NAD+ (R00994, EC 1.1.1.85). Catalysed by 3-isopropylmalate dehydrogenase: leuB.

[Further reactions]
- L-Threonine => 2-Oxobutanoate. L-Threonine <=> 2-Oxobutanoate + Ammonia (R00996, EC 4.3.1.19). Catalysed by threonine dehydratase: ilvA (CDPW8_1568).
- 3-Methyl-2-oxobutanoic acid <=> L-Valine. L-Valine + Pyruvate <=> 3-Methyl-2-oxobutanoic acid + L-Alanine (R01215, EC 2.6.1.66). Catalysed by alanine-synthesizing transaminase: alaT (CDPW8_2106).
- L-Leucine <=> 4-Methyl-2-oxopentanoate. L-Leucine + 2-Oxoglutarate <=> 4-Methyl-2-oxopentanoate + L-Glutamate (R01090, EC 2.6.1.42). Catalysed by branched-chain amino acid aminotransferase: ilvE.

[Modules complete in this genome]
- Valine/isoleucine biosynthesis, pyruvate => valine / 2-oxobutanoate => isoleucine (M00019)
- Isoleucine biosynthesis, threonine => 2-oxobutanoate => isoleucine (M00570)
- Leucine biosynthesis, 2-oxoisovalerate => 2-oxoisocaproate (M00432)
